Diaphorobacter-nitroreducens (paromita98/RECONSTRUCTION-OF-GENOME-SCALE-METABOLIC-MODEL): formaldehyde oxidation I
Organism: Diaphorobacter nitroreducens
7 reactions and 2 genes.

1. D-glucose-6-phosphate aldose-ketose-isomerase (rxn00558_c0), EC 5.3.1.9
   D-glucose-6-phosphate <=> D-fructose-6-phosphate  (cytosol)
   Genes: NZ_CP016278_1_2470790_2469285

2. beta-D-Glucose 6-phosphate ketol-isomerase (rxn02380_c0), EC 5.3.1.9
   beta-D-Glucose 6-phosphate <=> D-fructose-6-phosphate  (cytosol)
   Genes: NZ_CP016278_1_2470790_2469285

3. D-glucose-6-phosphate:NADP+ 1-oxidoreductase (rxn00604_c0), EC 1.1.1.49
   NADP + D-glucose-6-phosphate <=> H+ + NADPH + 6-phospho-D-glucono-1-5-lactone  (cytosol)
   Genes: NZ_CP016278_1_2472028_2473485

4. beta-D-Glucose-6-phosphate:NADP+ 1-oxoreductase (rxn01975_c0), EC 1.1.1.49
   NADP + beta-D-Glucose 6-phosphate <=> H+ + NADPH + 6-phospho-D-glucono-1-5-lactone  (cytosol)
   Genes: NZ_CP016278_1_2472028_2473485

5. D-glucose-6-phosphate:NADP+ 1-oxidoreductase (rxn15072_c0), EC 1.1.1.49
   NADP + 6-O-phosphonato-alpha-D-glucopyranose <=> H+ + NADPH + 6-phospho-D-glucono-1-5-lactone  (cytosol)
   Genes: NZ_CP016278_1_2472028_2473485

6. alpha-D-Glucose 6-phosphate ketol-isomerase (rxn01977_c0), EC 5.3.1.9
   D-glucose-6-phosphate <=> beta-D-Glucose 6-phosphate  (cytosol)
   Genes: NZ_CP016278_1_2470790_2469285

7. alpha-D-Glucose 6-phosphate ketol-isomerase (rxn15364_c0), EC 5.3.1.9
   6-O-phosphonato-alpha-D-glucopyranose <=> 6-O-phosphonato-beta-D-fructofuranose  (cytosol)
   Genes: NZ_CP016278_1_2470790_2469285